One subsystem of AGORA2 Streptococcus agalactiae FSL S3 586, a genome-scale metabolic model of Streptococcus agalactiae FSL S3 586, version 2.01: 71 reactions and 50 genes.

1. 2,3-Cyclic UMP 3-nucleotidohydrolase, EC 3.1.4.16
   2,3-cyclic UMP(1-) + H2O → 3-UMP(2-) + H+  (cytosol)
   Genes: SAG0014_RS20180 or WP_000033927.1

2. 2,3-Cyclic CMP 3-nucleotidohydrolase, EC 3.1.4.16
   2,3-Cyclic CMP + H2O → 3-cmp + H+  (cytosol)
   Genes: SAG0014_RS20180 or WP_000033927.1

3. 2,3-Cyclic AMP 3-nucleotidohydrolase, EC 3.1.4.16
   2,3-Cyclic AMP + H2O → 3-AMP(2-) + H+  (cytosol)
   Genes: SAG0014_RS20180 or WP_000033927.1

4. 2,3-Cyclic GMP 3-nucleotidohydrolase, EC 3.1.4.16
   2,3-Cyclic GMP + H2O → 3-GMP + H+  (cytosol)
   Genes: WP_000033927.1 or SAG0014_RS20180

5. Adenylate Kinase, EC 2.7.4.3
   AMP + ATP ⇌ 2 ADP  (cytosol)
   Genes: 1154776.3.1791_17.peg

6. Adentylate Kinase (GTP), EC 2.7.4.10, 2.7.4.4
   AMP + GTP ⇌ ADP + GDP  (cytosol)
   Genes: 1154776.3.1791_17.peg

7. Adenylate Cyclase, EC 4.6.1.1
   ATP → 3,5-cyclic AMP(1-) + Diphosphate  (cytosol)
   Genes: (SAG0014_RS14425 or WP_000149079.1) or (SAG0014_RS14425 or WP_000149079.1)

8. ADPribose Diphosphatase, EC 3.6.1.13
   ADPribose + H2O → AMP + 2 H+ + alpha-D-Ribose 5-phosphate  (cytosol)
   Genes: QOR44_RS07540 [WP_000344991.1] or SAG0014_RS19325

9. 3, 5-Bisphosphate Nucleotidase, EC 3.1.3.7, 3.1.3.97
   H2O + adenosine 3,5-bismonophosphate(4-) → AMP + phosphate  (cytosol)

10. ATPcytidine 5-Phosphotransferase, EC 2.7.1.213, 2.7.1.48
   ATP + Cytidine → ADP + CMP + H+  (cytosol)
   Genes: SAG0014_RS15175 or udk [WP_001227823.1]

11. cytidine kinase (GTP), EC 2.7.1.213, 2.7.1.48
   Cytidine + GTP → CMP + GDP + H+  (cytosol)
   Genes: SAG0014_RS15175 or udk [WP_001227823.1]

12. Cytidylate Kinase (CMP), EC 2.7.4.14, 2.7.4.25
   ATP + CMP ⇌ ADP + CDP  (cytosol)
   Genes: SAG0014_RS20100 or WP_001084721.1

13. adenylate kinase (CTP)
   AMP + CTP ⇌ ADP + CDP  (cytosol)
   Genes: 1154776.3.1791_17.peg

14. Nucleoside-Diphosphate Kinase (ATP:CDP), EC 2.7.4.6
   ATP + CDP ⇌ ADP + CTP  (cytosol)
   Genes: SAG0014_RS24785 or WP_000438312.1

15. ribonucleoside-triphosphate reductase (CTP), EC 1.17.4.2
   CTP + Reduced thioredoxin → dCTP + H2O + Oxidized thioredoxin  (cytosol)
   Genes: SAG0014_RS23375

16. adenylate kinase (dCTP)
   AMP + dCTP ⇌ ADP + dCDP  (cytosol)
   Genes: 1154776.3.1791_17.peg

17. Cytidylate Kinase (dCMP), EC 2.7.4.13, 2.7.4.14, 2.7.4.25
   ATP + dCMP ⇌ ADP + dCDP  (cytosol)
   Genes: SAG0014_RS20100 or WP_001084721.1

18. Nucleoside-Diphosphate Kinase (ATP:dCDP), EC 2.7.4.6
   ATP + dCDP ⇌ ADP + dCTP  (cytosol)
   Genes: SAG0014_RS24785 or WP_000438312.1

19. Ribonucleoside-Diphosphate Reductase (CDP), EC 1.17.4.1
   CDP + Reduced thioredoxin → dCDP + H2O + Oxidized thioredoxin  (cytosol)
   Genes: (SAG0014_RS22750 or SAG0014_RS16795) and (SAG0014_RS16805 or SAG0014_RS22755) and (SAG0014_RS20185 or SAG0014_RS16800)

20. Deoxyuridine Kinase (ATP:Deoxyuridine), EC 2.7.1.145, 2.7.1.21
   ATP + Deoxyuridine → ADP + dUMP + H+  (cytosol)
   Genes: QOR44_RS05390 [WP_000068109.1] or SAG0014_RS14030

21. Thymidylate Synthase, EC 2.1.1.45
   dUMP + 5,10-Methylenetetrahydrofolate → 7,8-Dihydrofolate + dTMP  (cytosol)
   Genes: 1154776.3.1144_20.peg

22. DTMP Kinase, EC 2.7.4.12, 2.7.4.13, 2.7.4.9
   ATP + dTMP → ADP + dTDP  (cytosol)
   Genes: WP_000715592.1 or SAG0014_RS24395

23. adenylate kinase (dTTP)
   AMP + dTTP ⇌ ADP + dTDP  (cytosol)
   Genes: 1154776.3.1791_17.peg

24. Nucleoside-Diphosphate Kinase (ATP:dTDP), EC 2.7.4.6
   ATP + dTDP ⇌ ADP + dTTP  (cytosol)
   Genes: SAG0014_RS24785 or WP_000438312.1

25. ATP:dUMP Phosphotransferase, EC 3.2.1.18
   ATP + dUMP ⇌ ADP + dUDP  (cytosol)
   Genes: SAG0014_RS15250 or gmk [WP_000003861.1]

26. adenylate kinase (dUTP)
   AMP + dUTP ⇌ ADP + dUDP  (cytosol)
   Genes: 1154776.3.1791_17.peg

27. Nucleoside-Diphosphate Kinase (ATP:dUDP), EC 2.7.4.6
   ATP + dUDP ⇌ ADP + dUTP  (cytosol)
   Genes: SAG0014_RS24785 or WP_000438312.1

28. Deoxyuridine Phosphorylase, EC 2.4.2.1, 2.4.2.2, 2.4.2.3, 2.4.2.4
   Deoxyuridine + phosphate ⇌ 2-Deoxy-D-ribose 1-phosphate + uracil  (cytosol)
   Genes: (SAG0014_RS20705 or SAG0014_RS20695) or (WP_017643564.1 or WP_000173383.1)

29. Inosine hydrolase, EC 3.2.2.8
   H2O + Inosine → Hypoxanthine + D-ribose  (cytosol)
   Genes: WP_001114605.1

30. Nucleoside-Diphosphate Kinase (ATP:GDP), EC 2.7.4.6
   ATP + GDP ⇌ ADP + GTP  (cytosol)
   Genes: SAG0014_RS24785 or WP_000438312.1

31. Nucleoside-Diphosphate Kinase (ATP:DIDP), EC 2.7.4.6
   ATP + dIDP ⇌ ADP + dITP(4-)  (cytosol)
   Genes: WP_000438312.1

32. Nucleoside-Diphosphate Kinase (ATP:UDP), EC 2.7.4.6
   ATP + UDP ⇌ ADP + UTP  (cytosol)
   Genes: 1154776.3.2283_16.peg

33. CTP Synthase (NH3), EC 6.3.4.2
   ATP + Ammonium + UTP → ADP + CTP + 2 H+ + phosphate  (cytosol)
   Genes: SAG0014_RS23020 or (SAG0014_RS22930 or WP_000514043.1)

34. UTPcytidine 5-phosphotransferase, EC 2.7.1.48
   Cytidine + UTP → CMP + H+ + UDP  (cytosol)
   Genes: SAG0014_RS15175 or udk [WP_001227823.1]

35. ribonucleoside-triphosphate reductase (UTP), EC 1.17.4.2
   Reduced thioredoxin + UTP → dUTP + H2O + Oxidized thioredoxin  (cytosol)
   Genes: SAG0014_RS23375

36. Uridine triphosphate:AMP phosphotransferase, EC 2.7.4.10
   AMP + UTP ⇌ ADP + UDP  (cytosol)
   Genes: 1154776.3.1791_17.peg

37. ATP:nucleoside-phosphate phosphotransferase
   ATP + Nucleoside phosphate ⇌ ADP + Nucleoside diphosphate  (cytosol)
   Genes: gmk [WP_000003861.1] or SAG0014_RS15250

38. 5-Nucleotidase (AMP), EC 3.1.3.5
   AMP + H2O → Adenosine + phosphate  (cytosol)
   Genes: SAG0014_RS17285

39. Adenosine Kinase, EC 2.7.1.20, 2.7.1.74
   Adenosine + ATP → ADP + AMP + H+  (cytosol)
   Genes: WP_000930247.1 or SAG0014_RS18320

40. Purine-Nucleoside Phosphorylase (Adenosine), EC 2.4.2.1
   Adenosine + phosphate ⇌ Adenine + alpha-D-Ribose 1-phosphate  (cytosol)
   Genes: (SAG0014_RS20695 or SAG0014_RS20705) or (WP_000173383.1 or WP_017643564.1)

41. Purine-Nucleoside Phosphorylase (Xanthosine), EC 2.4.2.-, 2.4.2.1
   phosphate + xanthosine ⇌ alpha-D-Ribose 1-phosphate + Xanthine  (cytosol)
   Genes: (SAG0014_RS20705 or SAG0014_RS20695) or (WP_000173383.1 or WP_017643564.1)

42. Ribonucleoside-Diphosphate Reductase (ADP), EC 1.17.4.1
   ADP + Reduced thioredoxin → dADP + H2O + Oxidized thioredoxin  (cytosol)
   Genes: (SAG0014_RS16805 or SAG0014_RS22755) and (SAG0014_RS16800 or SAG0014_RS20185) and (SAG0014_RS22750 or SAG0014_RS16795)

43. adenylate kinase (dATP)
   AMP + dATP ⇌ ADP + dADP  (cytosol)
   Genes: 1154776.3.1791_17.peg

44. guanylate kinase (GMPdATP), EC 2.7.4.8
   dATP + GMP ⇌ dADP + GDP  (cytosol)
   Genes: gmk [WP_000003861.1] or SAG0014_RS15250

45. Nucleoside-Diphosphate Kinase (ATP:dADP), EC 2.7.4.6
   ATP + dADP ⇌ ADP + dATP  (cytosol)
   Genes: SAG0014_RS24785 or WP_000438312.1

46. ATP:AMP Phosphotransferase Ec:2.7.4.11
   ATP + dAMP(2-) ⇌ ADP + dADP  (cytosol)
   Genes: SAG0014_RS22370 or WP_001050420.1

47. Ribonucleoside-Diphosphate Reductase (GDP), EC 1.17.4.1
   GDP + Reduced thioredoxin → dGDP + H2O + Oxidized thioredoxin  (cytosol)
   Genes: (SAG0014_RS22755 or SAG0014_RS16805) and (SAG0014_RS20185 or SAG0014_RS16800) and (SAG0014_RS22750 or SAG0014_RS16795)

48. adenylate kinase (dGTP)
   AMP + dGTP ⇌ ADP + dGDP  (cytosol)
   Genes: 1154776.3.1791_17.peg

49. Deoxyguanylate Kinase (dGMP:ATP), EC 2.7.4.12, 2.7.4.13, 2.7.4.8
   ATP + dGMP ⇌ ADP + dGDP  (cytosol)
   Genes: (SAG0014_RS15250 or gmk [WP_000003861.1]) or (gmk [WP_000003861.1] or SAG0014_RS15250)

50. Nucleoside-Diphosphate Kinase (ATP:dGDP), EC 2.7.4.6
   ATP + dGDP ⇌ ADP + dGTP  (cytosol)
   Genes: SAG0014_RS24785 or WP_000438312.1

51. Nucleoside triphosphate tripolyhydrolase, EC 3.1.5.1
   dGTP + H2O → Deoxyguanosine + triphosphate(5-)  (cytosol)
   Genes: SAG0014_RS18485

52. ATP:Deoxyguanosine 5-Phosphotransferase, EC 2.7.1.113
   ATP + Deoxyguanosine → ADP + dGMP + H+  (cytosol)
   Genes: ((QOR44_RS08895 [WP_000909522.1] or SAG0014_RS20985) and SAG0014_RS20985) or SAG0014_RS20985

53. 5-Nucleotidase (dGMP), EC 3.1.3.5, 3.1.3.89
   dGMP + H2O → Deoxyguanosine + phosphate  (cytosol)
   Genes: SAG0014_RS17285

54. adenylate kinase (Inorganic triphosphate), EC 2.7.4.3
   AMP + triphosphate(5-) ⇌ ADP + Diphosphate  (cytosol)
   Genes: SAG0014_RS22370 or WP_001050420.1

55. Ribonucleoside-Diphosphate Reductase (UDP), EC 1.17.4.1
   Reduced thioredoxin + UDP → dUDP + H2O + Oxidized thioredoxin  (cytosol)
   Genes: (SAG0014_RS16805 or SAG0014_RS22755) and (SAG0014_RS16800 or SAG0014_RS20185) and (SAG0014_RS16795 or SAG0014_RS22750)

56. ribonucleoside-triphosphate reductase (ATP), EC 1.17.4.2
   ATP + Reduced thioredoxin → dATP + H2O + Oxidized thioredoxin  (cytosol)
   Genes: SAG0014_RS23375

57. ribonucleoside-triphosphate reductase (GTP), EC 1.17.4.2
   GTP + Reduced thioredoxin → dGTP + H2O + Oxidized thioredoxin  (cytosol)
   Genes: SAG0014_RS23375

58. Thymidine Kinase (ATP:Thymidine), EC 2.7.1.145, 2.7.1.21
   ATP + Thymidine → ADP + dTMP + H+  (cytosol)
   Genes: QOR44_RS05390 [WP_000068109.1] or SAG0014_RS14030

59. UMP Kinase, EC 2.7.4.14, 2.7.4.22, 2.7.4.4
   ATP + UMP ⇌ ADP + UDP  (cytosol)
   Genes: (SAG0014_RS22370 or WP_001050420.1) or (SAG0014_RS15250 or gmk [WP_000003861.1])

60. Adenylosuccinate Synthase, EC 6.3.4.4
   L-aspartate + GTP + IMP → N6-(1,2-Dicarboxyethyl)-AMP + GDP + 2 H+ + phosphate  (cytosol)
   Genes: 1154776.3.1498.peg

61. ITPcytidine 5-phosphotransferase, EC 2.7.4.14
   Cytidine + ITP(3-) → CMP + H+ + IDP(3-)  (cytosol)
   Genes: SAG0014_RS20100 or WP_001084721.1

62. Nucleoside-Diphosphate Kinase (ATP:IDP), EC 2.7.4.6
   ATP + IDP(3-) ⇌ ADP + ITP(3-)  (cytosol)
   Genes: SAG0014_RS24785 or WP_000438312.1

63. Deoxyadenosine Deaminase, EC 3.5.4.4
   2-deoxyadenosine + H2O + H+ → Deoxyinosine + Ammonium  (cytosol)
   Genes: SAG0014_RS22200 or WP_000189639.1

64. Deoxyadenosine Kinase, EC 2.7.1.145, 2.7.1.74, 2.7.1.76
   ATP + 2-deoxyadenosine → ADP + dAMP(2-) + H+  (cytosol)
   Genes: SAG0014_RS20985 and (SAG0014_RS20985 or QOR44_RS08895 [WP_000909522.1])

65. 5-Nucleotidase (dAMP), EC 3.1.3.5, 3.1.3.89
   dAMP(2-) + H2O → 2-deoxyadenosine + phosphate  (cytosol)
   Genes: SAG0014_RS17285

66. Guanylate Kinase (GMP:ATP), EC 2.7.4.8
   ATP + GMP ⇌ ADP + GDP  (cytosol)
   Genes: (gmk [WP_000003861.1] or SAG0014_RS15250) or (gmk [WP_000003861.1] or SAG0014_RS15250)

67. GMP Reductase, EC 1.7.1.7
   GMP + 2 H+ + NADPH → IMP + NADP+ + Ammonium  (cytosol)
   Genes: 1154776.3.1942.peg

68. IMP Dehydrogenase, EC 1.1.1.205
   H2O + IMP + NAD+ → H+ + NADH + Xanthosine 5-phosphate  (cytosol)
   Genes: 1154776.3.1657_19.peg

69. GMP Synthase, EC 6.3.5.2
   ATP + L-glutamine + H2O + Xanthosine 5-phosphate → AMP + L-glutamate + GMP + 2 H+ + Diphosphate  (cytosol)
   Genes: 1154776.3.1416_17.peg

70. 5-Nucleotidase (GMP), EC 3.1.3.5
   GMP + H2O → Guanosine + phosphate  (cytosol)
   Genes: SAG0014_RS17285

71. 5-Nucleotidase (XMP), EC 3.1.3.5
   H2O + Xanthosine 5-phosphate → phosphate + xanthosine  (cytosol)
   Genes: SAG0014_RS17285

Genes: SAG0014_RS20180, WP_000033927.1, 1154776.3.1791_17.peg, SAG0014_RS22370, WP_001050420.1, SAG0014_RS14425, WP_000149079.1, WP_000930247.1, SAG0014_RS18320, QOR44_RS07540, SAG0014_RS19325, 1154776.3.1498.peg, SAG0014_RS23020, SAG0014_RS22930, WP_000514043.1, SAG0014_RS15175, udk, SAG0014_RS20100, WP_001084721.1, SAG0014_RS22200, WP_000189639.1, SAG0014_RS20985, QOR44_RS08895, SAG0014_RS15250, gmk, WP_000715592.1, SAG0014_RS24395, QOR44_RS05390, SAG0014_RS14030, SAG0014_RS20705, SAG0014_RS20695, WP_017643564.1, WP_000173383.1, 1154776.3.1942.peg, 1154776.3.1416_17.peg, 1154776.3.1657_19.peg, WP_001114605.1, SAG0014_RS24785, WP_000438312.1, 1154776.3.2283_16.peg, SAG0014_RS17285, SAG0014_RS18485, SAG0014_RS16805, SAG0014_RS22755, SAG0014_RS16800, SAG0014_RS20185, SAG0014_RS22750, SAG0014_RS16795, SAG0014_RS23375, 1154776.3.1144_20.peg

Subsystem: Nucleotide interconversion